Drug metabolism in Salmonella enterica subsp enterica serovar Enteritidis str 78 1757
Subsystem of AGORA2 Salmonella enterica subsp enterica serovar Enteritidis str 78 1757, a genome-scale metabolic model of Salmonella enterica subsp enterica serovar Enteritidis str 78 1757, version 2.01. It holds 11 reactions and 2 genes.

- 5-Aminosalicylic Acid (Mesalamine) + Acetyl-CoA -> N-Acetyl-5-Aminosalicylic Acid + CoA in the cytosol. 5-aminosalicylic acid acetylation, encoded by 926036.3.2537_48.peg.
- Chloramphenicol [periplasm] + H+ [cytosol] + NADPH [cytosol] <-> H2O [cytosol] + NADP+ [cytosol] + Nitrosochloramphenicol [periplasm]. Chloramphenicol Microbiota nitroreduction, periplasmatic, no gene assigned.
- 4 H+ [cytosol] + 0.5 O2 [cytosol] + Ubiquinol-8 [cytosol] -> H2O [cytosol] + 4 H+ [periplasm] + Ubiquinone-8 [cytosol]. Cytochrome Cbb3 oxidase (Ubiquinol), periplasmatic, no gene assigned.
- Clonazepam [periplasm] + 3 H+ [cytosol] + 3 NADPH [cytosol] <-> 7-Aminoclonazepam [periplasm] + 2 H2O [cytosol] + 3 NADP+ [cytosol]. Clonazepam Microbiota nitroreduction, periplasmatic, no gene assigned.
- 5-Fluorocytosine + H2O + H+ -> 5-Fluorouracil + Ammonium in the cytosol. Cytosine Deaminase (5-Fluorocytosine), encoded by 926036.3.1662.peg.
- ATP [cytosol] + H2O [cytosol] + potassium [periplasm] -> ADP [cytosol] + H+ [periplasm] + potassium [cytosol] + phosphate [cytosol]. H+/K+ Gastric/Non-Gastric P-ATPase And ABC ATPase, periplasmatic (EC 3.6.3.10, 3.6.3.12), no gene assigned.
- Acetyl-CoA + Isoniazid <-> N-Acetylisoniazid + CoA in the cytosol. 5-aminosalicylic acid acetylation, encoded by 926036.3.2537_48.peg.
- 3 H+ [periplasm] + 3 NADPH [cytosol] + Nitrazepam, Benzalin, Neozepam [periplasm] <-> 7-Amino Nitrozepam [periplasm] + 2 H2O [periplasm] + 3 NADP+ [cytosol]. Nitrazepam Microbiota nitroreduction, periplasmatic, no gene assigned.
- 2-Demethylmenaquinol 8 [cytosol] + selenate [periplasm] -> 2-Demethylmenaquinone 8 [cytosol] + H2O [periplasm] + selenite [periplasm]. Selenate reductase (2-demethylmenaquinone), periplasmatic, no gene assigned.
- Menaquinol 8 [cytosol] + selenate [periplasm] -> H2O [periplasm] + Menaquinone 8 [cytosol] + selenite [periplasm]. Selenate reductase (Menaquinol), periplasmatic, no gene assigned.
- 2 H+ [periplasm] + NADH [cytosol] + NADP+ [cytosol] -> 2 H+ [cytosol] + NAD+ [cytosol] + NADPH [cytosol]. NAD(P) transhydrogenase, periplasmatic (EC 1.6.1.1), no gene assigned.

Genes: 926036.3.2537_48.peg, 926036.3.1662.peg